Benzoxazinoid biosynthesis in Brachyspira pilosicoli (strain ATCC BAA-1826 / 95/1000)
Subsystem of Path2Models BMID000000140433, a genome-scale metabolic model of Brachyspira pilosicoli (strain ATCC BAA-1826 / 95/1000). It holds 1 reaction and 1 gene.
The model assigns no subsystems; reactions are grouped by the KEGG pathway of their KEGG reaction, so a group may be only a fragment of its pathway. Arrows are two-way because the pipeline did not curate directions.

1. (1S,2R)-1-C-(indol-3-yl)glycerol 3-phosphate D-glyceraldehyde-3-phosphate-lyase, EC 4.1.2.8, 4.2.1.20
   indole + D-glyceraldehyde 3-phosphate <=> (1S,2R)-1-C-(indol-3-yl)glycerol 3-phosphate(2-)  (intracellular)
   Genes: MetaCyc_GHZ5_2322_MONOMER
   KEGG R02340